AGORA2 Enterococcus faecalis UAA823: Drug metabolism
Organism: Enterococcus faecalis UAA823
6 reactions and 7 genes.

1. Alkaline Phosphatase (Fostamatinib) (ALKP_R788)
   O2 + R788 (Fostamatinib) → CO2 + H+ + phosphate + R406  (cytosol)
   Genes: 1157370.3.2827.peg

2. Chloramphenicol Microbiota nitroreduction (CAP_NR)
   Chloramphenicol + H+ + NADPH ⇌ H2O + NADP+ + Nitrosochloramphenicol  (cytosol)
   Genes: 1157370.3.346.peg

3. Clonazepam Microbiota nitroreduction (CZP_NR)
   Clonazepam + 3 H+ + 3 NADPH ⇌ 7-Aminoclonazepam + 2 H2O + 3 NADP+  (cytosol)
   Genes: 1157370.3.346.peg

4. Cytidine Deaminase (Gemcitabine) (DFDCYTDD)
   Gemcitabine + H2O + H+ → 2,2-Difluorodeoxyuridine + Ammonium  (cytosol)
   Genes: 1157370.3.183.peg

5. Cytosine Deaminase (5-Fluorocytosine) (FCSND)
   5-Fluorocytosine + H2O + H+ → 5-Fluorouracil + Ammonium  (cytosol)
   Genes: 1157370.3.1082.peg or 1157370.3.1083.peg or 1157370.3.322.peg or 1157370.3.334.peg

6. Nitrazepam Microbiota nitroreduction (NZP_NR)
   3 H+ + 3 NADPH + Nitrazepam, Benzalin, Neozepam ⇌ 7-Amino Nitrozepam + 2 H2O + 3 NADP+  (cytosol)
   Genes: 1157370.3.346.peg